Galactose metabolism in an organism or community that the file does not name
Subsystem of BC01_53 (blhansen/GEM_method_review), a genome-scale metabolic model of an organism or community that the file does not name. It holds 3 reactions and 5 genes.
The model file names no subsystems; reactions are grouped by the subsystem or pathway that their identifiers have in BiGG, VMH, KEGG or MetaCyc, so a group may be only a fragment of its pathway.

reaction | equation | compartment | EC | gene rule | PMID
galactokinase | ATP(4-) + D-galactose => ADP(3-) + alpha-D-galactose 1-phosphate(2-) + H+ | cytoplasm | - | HGNC:4118 or HGNC:4119 | -
galactose-1-phosphate uridylyltransferase | alpha-D-galactose 1-phosphate(2-) + H+ + UTP(4-) <=> diphosphate(3-) + UDP-D-galactose(2-) | cytoplasm | 2.7.7.10, 2.7.7.64 | HGNC:4135 | -
D-Galactose:NADP+ 1-oxidoreductase | D-galactose + H+ + NADPH(4-) <=> galactitol + NADP(3-) | cytoplasm | 1.1.1.21 | HGNC:380 or HGNC:381 | -